A KEGG organism pathway
Organism: Roseateles sp. MS654 (Prokaryotes > Bacteria > Betaproteobacteria > Roseateles)
Derived from the reference map by orthology, which does not show that the pathway is active here.
Only part of this genome's gene assignments is listed here.

Interactions and regulation (reference wiring, genes placed by orthology):
- Key: -> activation, -| inhibition, => induced expression, =| repressed expression, --- binding, -+- dissociation, ..> indirect effect, -/- lost interaction, ... state change.
- Nitrogen is linked to ptsN (relation type not given)

Genes:
- ptsN (ACO228_21115): nitrogen PTS system EIIA component [K02806; EC 2.7.1.-]
- ptsP (ACO228_15680): phosphoenolpyruvate-protein phosphotransferase (PTS system enzyme I) [K08483; EC 2.7.3.9]

The pathway described above: Phosphotransferase system (PTS) - Roseateles sp. MS654
KEGG pathway roj02060
Class: Environmental Information Processing > Membrane transport

The phosphoenolpyruvate (PEP)-dependent phosphotransferase system (PTS) is a major mechanism used by bacteria for uptake of carbohydrates, particularly hexoses, hexitols, and disaccharides, where the source of energy is from PEP. The PTS consists of two general components, enzyme I (EI) and histidine phosphocarrier protein (HPr), and of membrane-bound sugar specific permeases (enzymes II). Each enzyme II (EII) complex consists of one or two hydrophobic integral membrane domains (domains C and D) and two hydrophilic domains (domains A and B). EII complexes may exist as distinct proteins or as a single multidomain protein. The PTS catalyzes the uptake of carbohydrates and their conversion into their respective phosphoesters during transport. There are four successive phosphoryl transfers in the PTS. Initial autophosphorylation of EI, using PEP as a substrate, is followed by transfer of the phosphoryl group from EI to HPr. EIIA catalyzes the self-phosphoryl transfer from HPr after which the phosphoryl group is transferred to histidine or cysteine residues of EIIB. The sugar is transported through the membrane-bound EIIC and is phosphorylated by the appropriate sugar-specific EIIB.
